Methionine Metabolism in an organism or community that the file does not name
Subsystem of SRR9275332.asm1 (Gibbons-Lab/2021_microbiome_course_data), a genome-scale metabolic model of an organism or community that the file does not name. It holds 28 reactions and 18 genes.
The model file names no subsystems; reactions are grouped by the subsystem or pathway that their identifiers have in BiGG, VMH, KEGG or MetaCyc, so a group may be only a fragment of its pathway.

1. Acireductone dioxygenase (ARD_1), EC 1.13.11.54
   1,2-Dihydroxy-5-(methylthio)pent-1-en-3-one + O2 => 4-Methylthio-2-oxobutanoate + Formate + H+  (cytosol)

2. Methionine transaminase (ARAT), EC 2.6.1.5, 2.6.1.57
   4-Methylthio-2-oxobutanoate + L-Glutamate <=> 2-Oxoglutarate + H+ + L-Methionine  (cytosol)
   Genes: k141_46_241

3. Methionine adenosyltransferase (METAT), EC 2.5.1.6
   ATP + H2O + L-Methionine => S-Adenosyl-L-methionine + Phosphate + Diphosphate  (cytosol)
   Genes: k141_24_156

4. Cytosine 5 methyltransferase (CYTOM), EC 2.1.1.37
   S-Adenosyl-L-methionine + Cytosine <=> 5-Methylcytosine + S-Adenosyl-L-homocysteine + H+  (cytosol)

5. S-adenosylhomocysteine nucleosidase (AHCYSNS), EC 3.2.2.9
   S-Adenosyl-L-homocysteine + H2O => Adenine + S-Ribosyl-L-homocysteine  (cytosol)
   Genes: k141_37_191 or k141_50_11

6. S-ribosylhomocysteine cleavage enzyme (RHCCE), EC 4.4.1.21
   S-Ribosyl-L-homocysteine => 4,5-dihydroxy-2,3-pentanedione + L-Homocysteine  (cytosol)
   Genes: k141_37_196

7. Adenosylhomocysteinase (AHCi), EC 3.3.1.1
   S-Adenosyl-L-homocysteine + H2O <=> Adenosine + L-Homocysteine  (cytosol)
   Genes: k141_37_157

8. Cystathionine beta synthase (CYSTS), EC 4.2.1.22
   L-Homocysteine + L-Serine => L-Cystathionine + H2O  (cytosol)
   Genes: k141_37_200

9. Cystathionine g lyase (CYSTGL), EC 4.4.1.1
   L-Cystathionine + H2O => 2-Oxobutanoate + L-Cysteine + Ammonium  (cytosol)
   Genes: k141_24_49 or k141_37_199

10. Metb1 (rev) (METB1), EC 2.5.1.48
   O Acetyl L homoserine + L-Cysteine <=> Acetate + L-Cystathionine + H+  (cytosol)
   Genes: k141_24_49

11. HCYSS2
   Acetate + H+ + L-Homocysteine + Sulfite + Oxidized thioredoxin => O Acetyl L homoserine + Reduced thioredoxin + Thiosulfate  (cytosol)
   Genes: k141_18_32

12. O acetylhomoserine  thiol  lyase (AHSERL), EC 2.5.1.49
   O Acetyl L homoserine + Methanethiol => Acetate + H+ + L-Methionine  (cytosol)
   Genes: k141_18_32

13. Methionine g lyase (METGL), EC 4.4.1.11
   H2O + L-Methionine => 2-Oxobutanoate + Methanethiol + Ammonium  (cytosol)
   Genes: k141_18_32 or k141_24_49 or k141_37_199

14. MS_1
   L-Homocysteine + 5 Methyltetrahydropteroyltri L glutamate C25H36N8O12 <=> Tetrahydropteroyltri L glutamate C24H34N8O12 + L-Methionine  (cytosol)
   Genes: k141_37_75

15. O acetylhomoserine  thiol  lyase (AHSERL2), EC 2.5.1.49
   O Acetyl L homoserine + Hydrogen sulfide => Acetate + H+ + L-Homocysteine  (cytosol)
   Genes: k141_18_32 or k141_24_49

16. Homocysteine S-methyltransferase (HCYSMT), EC 2.1.1.10
   S-Adenosyl-L-methionine + L-Homocysteine => S-Adenosyl-L-homocysteine + H+ + L-Methionine  (cytosol)
   Genes: k141_40_129

17. Homocysteine Methyltransferase (HCYSMT2), EC 2.1.1.10
   L-Homocysteine + S-Methyl-L-methionine => H+ + 2 L-Methionine  (cytosol)

18. Methionine synthase (METS), EC 2.1.1.13
   5-Methyltetrahydrofolate + L-Homocysteine => H+ + L-Methionine + 5,6,7,8-Tetrahydrofolate  (cytosol)
   Genes: k141_57_12

19. 5 methyltetrahydropteroyltriglutamate homocysteine S methyltransferase (MHPGLUT), EC 2.1.1.14
   L-Homocysteine + 5 Methyltetrahydropteroyltri L glutamate C25H36N8O12 => Tetrahydropteroyltri L glutamate C24H34N8O12 + L-Methionine  (cytosol)
   Genes: k141_57_12

20. O succinylhomoserine lyase  H2S (SHSL2), EC 2.5.1.-, 2.5.1.48
   Hydrogen sulfide + O-Succinyl-L-homoserine <=> L-Homocysteine + Succinate + H+  (cytosol)
   Genes: k141_24_49 or k141_37_199

21. O-succinylhomoserine lyase (H2S) (SHSL2r), EC 2.5.1.-, 2.5.1.48
   Hydrogen sulfide + O-Succinyl-L-homoserine <=> H+ + L-Homocysteine + Succinate  (cytosol)
   Genes: k141_18_32 or k141_24_49

22. L-methionine-S-oxide reductase (METSOXR1), EC 1.8.4.13, 1.8.4.14
   L-Methionine Sulfoxide + Reduced thioredoxin => H2O + L-Methionine + Oxidized thioredoxin  (cytosol)
   Genes: k141_46_180

23. L-methionine-R-sulfoxide reductase (METSOXR2), EC 1.8.4.14
   L-methionine-R-sulfoxide + Reduced thioredoxin => H2O + L-Methionine + Oxidized thioredoxin  (cytosol)
   Genes: k141_46_180

24. Cystathionine b-lyase (CYSTL), EC 4.4.1.8
   L-Cystathionine + H2O => L-Homocysteine + Ammonium + Pyruvate  (cytosol)
   Genes: k141_24_163 or k141_24_49 or k141_37_199 or k141_49_23 or k141_57_28

25. O-succinylhomoserine lyase (L-cysteine) (SHSL1), EC 2.5.1.48
   L-Cysteine + O-Succinyl-L-homoserine => L-Cystathionine + H+ + Succinate  (cytosol)
   Genes: k141_18_32 or k141_24_49 or k141_37_199

26. Homoserine O trans acetylase (HSERTA), EC 2.3.1.31
   Acetyl-CoA + L-Homoserine => O Acetyl L homoserine + Coenzyme A  (cytosol)
   Genes: k141_18_32 or k141_34_95

27. Homoserine O-succinyltransferase (HSST), EC 2.3.1.46
   L-Homoserine + Succinyl-CoA => Coenzyme A + O-Succinyl-L-homoserine  (cytosol)
   Genes: k141_34_95

28. O succinylhomoserine lyase  elimination   reversible (SHSL4r), EC 2.5.1.48, 4.2.99.9
   H2O + O-Succinyl-L-homoserine => 2-Oxobutanoate + H+ + Ammonium + Succinate  (cytosol)
   Genes: k141_24_49 or k141_37_199